One subsystem of 1950623.0 (lanl/friendlyNets), a genome-scale metabolic model of Bacteroidales bacterium UBA5342: 4 reactions and 4 genes.
The model file names no subsystems; reactions are grouped by the subsystem or pathway that their identifiers have in BiGG, VMH, KEGG or MetaCyc, so a group may be only a fragment of its pathway.

1. L-Lysine 2,3-aminomutase, EC 5.4.3.2
   L-Lysine ⇌ L-beta-Lysine  (cytosol)
   Genes: MDA3821928.1

2. Butanoyl-CoA:acetoacetate CoA-transferase, EC 2.8.3.9
   Acetoacetate + Butyryl-CoA ⇌ Butyrate + Acetoacetyl-CoA  (cytosol)
   Genes: MDA3821766.1 or MDA3821767.1

3. N6-(L-1,3-Dicarboxypropyl)-L-lysine:NAD+ oxidoreductase, EC 1.5.1.9
   H2O + NAD + Saccharopine ⇌ NADH + L-Glutamate + H+ + 2-Aminoadipate 6-semialdehyde  (cytosol)
   Genes: MDA3821561.1

4. 6-Amino-2-oxohexanoate cyclation
   2-Oxo-6-aminocaproate → delta1-Piperideine-2-carboxylate + H2O + H+  (cytosol)

Subsystem: Lysine degradation